ecHuman-isozyme (HanhanXioyoge/ECOMAP): genome-scale metabolic model of Homo sapiens
File ecHuman-isozyme.mat in the GitHub repository HanhanXioyoge/ECOMAP.

The model has 34557 reactions, 8456 metabolites and 2886 genes. Metabolites by compartment: cytosol 3342, extracellular 1660, endoplasmic reticulum 971, mitochondria 931, peroxisome 507, lysosome 452, Golgi apparatus 361, nucleus 212, inner mitochondria 20.
The model file names no subsystems; reactions are grouped by the subsystem or pathway that their identifiers have in BiGG, VMH, KEGG or MetaCyc, so a group may be only a fragment of its pathway.

Subsystems (reactions, genes):
- Reactions with no subsystem: 23914, 2328
- Transport: 8982, 651
- Exchange and demand reactions: 1661, 0

Biomass reaction Generic Human Biomass Reaction: 0.505626 alanine [cytosol] + 0.35926 arginine [cytosol] + 0.279425 asparagine [cytosol] + 0.352607 aspartate [cytosol] + 20.7045 ATP [cytosol] + 0.020401 cholesterol [cytosol] + 0.011658 CL pool [cytosol] + 0.039036 CTP [cytosol] + 0.046571 cysteine [cytosol] + 0.013183 dATP [nucleus] + 0.009442 dCTP [nucleus] + 0.009898 dGTP [nucleus] + 0.013091 dTTP [nucleus] + 0.275194 glucose-6-phosphate [cytosol] + 0.385872 glutamate [cytosol] + 0.325996 glutamine [cytosol] + 0.538891 glycine [cytosol] + 0.036117 GTP [cytosol] + 20.6508 H2O [cytosol] + 0.126406 histidine [cytosol] + 0.286078 isoleucine [cytosol] + 0.545544 leucine [cytosol] + 0.592114 lysine [cytosol] + 0.153018 methionine [cytosol] + 0.154463 PC-LD pool [cytosol] + 0.055374 PE-LD pool [cytosol] + 0.002914 PG-CL pool [cytosol] + 0.259466 phenylalanine [cytosol] + 0.023315 PI pool [cytosol] + 0.412484 proline [cytosol] + 0.005829 PS-LD pool [cytosol] + 0.392525 serine [cytosol] + 0.017486 SM pool [cytosol] + 0.31269 threonine [cytosol] + 0.013306 tryptophan [cytosol] + 0.159671 tyrosine [cytosol] + 0.053446 UTP [cytosol] + 0.352607 valine [cytosol] => 20.6508 ADP [cytosol] + 20.6508 H+ [cytosol] + 20.6508 Pi [cytosol] + biomass [cytosol]

Biomass reaction Biomass maintenance reaction without replication precursors: 0.50563 alanine + 0.35926 arginine + 0.27942 asparagine + 0.35261 aspartate + 20.7045 ATP + 0.020401 cholesterol + 0.011658 CL pool + 0.039036 CTP + 0.046571 cysteine + 0.27519 glucose-6-phosphate + 0.38587 glutamate + 0.326 glutamine + 0.53889 glycine + 0.036117 GTP + 20.6508 H2O + 0.12641 histidine + 0.28608 isoleucine + 0.54554 leucine + 0.59211 lysine + 0.15302 methionine + 0.15446 PC-LD pool + 0.055374 PE-LD pool + 0.002914 PG-CL pool + 0.25947 phenylalanine + 0.023315 PI pool + 0.41248 proline + 0.005829 PS-LD pool + 0.39253 serine + 0.017486 SM pool + 0.31269 threonine + 0.013306 tryptophan + 0.15967 tyrosine + 0.053446 UTP + 0.35261 valine => 20.6508 ADP + 20.6508 H+ + 20.6508 Pi + biomass